One subsystem of AGORA 1.03 Kytococcus sedentarius DSM 20547, a genome-scale metabolic model of Kytococcus sedentarius DSM 20547: 4 reactions and 3 genes.

reaction | equation | compartment | EC | gene rule | PMID
Dimethylallyltranstransferase | Dimethylallyl diphosphate + Isopentenyl diphosphate -> Geranyl diphosphate + Diphosphate | cytosol | 2.5.1.1 | unknown genes and g.1725.peg.276 and unknown gene | -
Geranyltranstransferase | Geranyl diphosphate + Isopentenyl diphosphate -> Farnesyl diphosphate + Diphosphate | cytosol | 2.5.1.10 | g.1725.peg.1127 or unknown genes and g.1725.peg.276 and unknown gene) | -
Farnesyltranstransferase | Farnesyl diphosphate + Isopentenyl diphosphate -> 2-trans,6-trans,10-trans-geranylgeranyl diphosphate(3-) + Diphosphate | cytosol | 2.5.1.29 | g.1725.peg.1127 or g.1725.peg.276 or g.1725.peg.245 | -
Octaprenyl pyrophosphate synthase | Farnesyl diphosphate + 5 Isopentenyl diphosphate -> all-trans-Octaprenyl diphosphate + 5 Diphosphate | cytosol | 2.5.1.90 | - | -

Genes: g.1725.peg.276, g.1725.peg.1127, g.1725.peg.245

Subsystem: Cholesterol metabolism